Vitamin B6 metabolism in Monodelphis domestica
Subsystem of Path2Models BMID000000140292, a genome-scale metabolic model of Monodelphis domestica. It holds 13 reactions and 9 genes.
The model assigns no subsystems; reactions are grouped by the KEGG pathway of their KEGG reaction, so a group may be only a fragment of its pathway. Arrows are two-way because the pipeline did not curate directions.

reaction | equation | compartment | EC | gene rule | PMID
Pyridoxamine-5'-phosphate:oxygen oxidoreductase (deaminating) | H2O + pyridoxamine 5'-phosphate(1-) + dioxygen <-> NH4(+) + pyridoxal 5'-phosphate + hydrogen peroxide | intracellular | 1.4.3.5 | PNPO | -
Pyridoxamine:oxygen oxidoreductase (deaminating) | H2O + dioxygen + pyridoxaminium(1+) <-> NH4(+) + hydrogen peroxide + pyridoxal | intracellular | 1.4.3.5 | PNPO | -
pyridoxal:oxygen 4-oxidoreductase | H2O + pyridoxal + dioxygen <-> H(+) + 4-pyridoxate + hydrogen peroxide | intracellular | 1.2.3.1, 1.2.3.8 | AOX2 or AOX1 or LOC107648868 or AOX4 | -
pyridoxal-5'-phosphate phosphohydrolase | pyridoxal + phosphate <-> pyridoxal 5'-phosphate + H2O | intracellular | 3.1.3.74 | PHOSPHO2 or PDXP or PDXK | -
ATP:pyridoxal 5'-phosphotransferase | H(+) + pyridoxal 5'-phosphate + ADP <-> ATP + pyridoxal | intracellular | 2.7.1.35 | PDXK or PHOSPHO2 or PDXP | -
Pyridoxine:oxygen oxidoreductase (deaminating) | dioxygen + pyridoxine <-> hydrogen peroxide + pyridoxal | intracellular | 1.1.3.12, 1.4.3.5 | PNPO | -
Pyridoxine:NADP+ 4-oxidoreductase | H(+) + pyridoxal + NADPH <-> pyridoxine + NADP(+) | intracellular | 1.1.1.65 | PNPO | -
pyridoxine-5'-phosphate phosphohydrolase | H2O + pyridoxine 5'-phosphate(2-) <-> pyridoxine + phosphate | intracellular | 3.1.3.74 | PHOSPHO2 or PDXP or PDXK | -
ATP:pyridoxine 5'-phosphotransferase | H(+) + pyridoxine 5'-phosphate(2-) + ADP <-> ATP + pyridoxine | intracellular | 2.7.1.-, 2.7.1.35 | PDXK or PHOSPHO2 or PDXP | -
Pyridoxine 5-phosphate:oxygen oxidoreductase | dioxygen + pyridoxine 5'-phosphate(2-) <-> pyridoxal 5'-phosphate + hydrogen peroxide | intracellular | 1.4.3.5 | PNPO | -
pyridoxamine-5'-phosphate phosphohydrolase | H2O + pyridoxamine 5'-phosphate(1-) <-> pyridoxaminium(1+) + phosphate | intracellular | 3.1.3.74 | PHOSPHO2 or PDXP or PDXK | -
ATP:pyridoxal 5'-phosphotransferase | H(+) + pyridoxamine 5'-phosphate(1-) + ADP <-> ATP + pyridoxaminium(1+) | intracellular | 2.7.1.35 | PDXK or PHOSPHO2 or PDXP | -
O-Phospho-4-hydroxy-L-threonine:2-oxoglutarate aminotransferase | 2-oxoglutarate + 4-(phosphonooxy)-L-threonine <-> (R)-3-hydroxy-2-oxo-4-(phosphonatoooxy)butanoate + L-glutamate | intracellular | 2.6.1.52 | PSAT1 | -

Genes: AOX2, AOX1, LOC107648868, AOX4, PNPO, PHOSPHO2, PDXP, PDXK, PSAT1